AGORA2 Escherichia coli DEC8E: Pyrimidine catabolism
Organism: Escherichia coli DEC8E
16 reactions and 18 genes.

- 2-Deoxy-5-hydroxymethylcytidine-5-diphosphate + ATP ⇌ 2-Deoxy-5-hydroxymethylcytidine-5-triphosphate + ADP in the cytosol. ATP:2-deoxy-5-hydroxymethylcytidine-5-diphosphate phosphotransferase, encoded by WP_000963837.1.
- cytosine + Water + proton → Ammonium + uracil in the cytosol. Cytosine Deaminase (EC 3.5.4.1), encoded by WP_001299008.1 or BE87_RS21460.
- hydrogenphosphate + Uridine ⇌ alpha-D-Ribose 1-phosphate + uracil in the cytosol. Pyrimidine-Nucleoside Phosphorylase (Uracil) (EC 2.4.2.2, 2.4.2.3), encoded by BE87_RS23470 or WP_000045177.1.
- dCTP + 2 Water → dUMP + Ammonium + Diphosphate in the cytosol. dCTP aminohydrolase (dUMP-forming), encoded by BE87_RS10850 or WP_000553555.1.
- dUMP + Water → Deoxyuridine + hydrogenphosphate in the cytosol. 5-Nucleotidase (dUMP) (EC 3.1.3.5, 3.1.3.89), encoded by BE87_RS20760 or BE87_RS08085.
- 5,6-dihydrouracil + Water → N-carbamoyl-beta-alaninate + proton in the cytosol. Dihydropyrimidinase (5, 6-Dihydrouracil) (EC 3.5.2.2), encoded by BE87_RS01160.
- 5,6-dihydrothymine + Water → 3-Ureidoisobutyrate + proton in the cytosol. Dihydropyrimidinase (Dihydrothymine) (EC 3.5.2.2), encoded by BE87_RS01160.
- dUTP + Water → dUMP + proton + Diphosphate in the cytosol. DUTP Diphosphatase (EC 3.6.1.-, 3.6.1.23, 3.6.1.9), encoded by (WP_000976070.1 or BE87_RS03415) or (WP_001305111.1 or WP_000892317.1 or BE87_RS06250).
- 5-Methylcytosine + Water + proton → Ammonium + Thymine in the cytosol. 5-Methylcytosine aminohydrolase (EC 3.5.4.1), encoded by BE87_RS21460 or WP_001299008.1.
- hydrogenphosphate + Thymidine ⇌ 2-Deoxy-D-ribose 1-phosphate + Thymine in the cytosol. Thymidine Phosphorylase (EC 2.4.2.2, 2.4.2.4), encoded by BE87_RS00130 or WP_000477811.1.
- Water + UMP → hydrogenphosphate + Uridine in the cytosol. 5-Nucleotidase (UMP) (EC 3.1.3.5), encoded by BE87_RS20760.
- dCMP + Water → Deoxycytidine + hydrogenphosphate in the cytosol. 5-Nucleotidase (dCMP) (EC 3.1.3.5, 3.1.3.89), encoded by BE87_RS20760.
- Deoxycytidine + Water + proton → Deoxyuridine + Ammonium in the cytosol. Deoxycytidine Deaminase (EC 3.5.4.5), encoded by (WP_000553555.1 or BE87_RS10850) or BE87_RS20540.
- CMP + Water → Cytidine + hydrogenphosphate in the cytosol. 5-Nucleotidase (CMP) (EC 3.1.3.5, 3.1.3.91), encoded by BE87_RS20760.
- Cytidine + Water + proton → Ammonium + Uridine in the cytosol. Cytidine Deaminase (EC 3.5.4.5), encoded by (BE87_RS10850 or WP_000553555.1) or BE87_RS20540.
- dTMP + Water → hydrogenphosphate + Thymidine in the cytosol. 5-Nucleotidase (dTMP) (EC 3.1.3.35, 3.1.3.5, 3.1.3.89), encoded by BE87_RS20760.